One subsystem of KT2440-Final (SBRG/Pseudomonas_putida_GEMs), a genome-scale metabolic model of Pseudomonas putida KT2440: 3 reactions and 5 genes.
The model file names no subsystems; reactions are grouped by the subsystem or pathway that their identifiers have in BiGG, VMH, KEGG or MetaCyc, so a group may be only a fragment of its pathway.

- 2 Ferredoxin oxided form 2Fe 2S + 2 Fe2+ + 2 IscS with bound sulfur + IscU scaffold protein → 2 Ferredoxin oxided form 2Fe 2S + 4 H+ + 2 IscS sulfur acceptor protein + IscU with bound [2Fe-2S] cluster in the cytosol. ISC 2Fe 2S Synthesis, encoded by fdx [PP_0847] and iscA [PP_0844] and (iscS-I [PP_0842] or iscS-II [PP_2435]) and iscU [PP_0843].
- 2 Ferredoxin oxided form 2Fe 2S + 2 Fe2+ + 2 IscS with bound sulfur + IscU with bound [2Fe-2S] cluster → 2 Ferredoxin oxided form 2Fe 2S + 4 H+ + 2 IscS sulfur acceptor protein + IscU with two bound [2Fe-2S] clusters in the cytosol. ISC 2Fe 2S Synthesis II, encoded by fdx [PP_0847] and iscA [PP_0844] and (iscS-I [PP_0842] or iscS-II [PP_2435]) and iscU [PP_0843].
- 2 Ferredoxin oxided form 2Fe 2S + 4 H+ + IscU with two bound [2Fe-2S] clusters → 2 Ferredoxin oxided form 2Fe 2S + IscU with bound [4Fe-4S] cluster in the cytosol. ISC 4Fe 4S Reduction, encoded by fdx [PP_0847] and iscU [PP_0843].

Subsystem: Cofactor and Prosthetic Group Biosynthesis, FeS clusters metabolism